Reactions with no subsystem in Listeria monocytogenes J0161 (part 5 of 5)
Subsystem of Listeria monocytogenes J0161 SEED model (ModelSEED/ProjectNotebooks), a genome-scale metabolic model of Listeria monocytogenes J0161. It holds 670 reactions and 463 genes.

652. isoheptadecanoyl-UDP-glucosyltransferase (monoglucosyl) (rxn10283)
   UDP-glucose + 1,2-Diisoheptadecanoyl-sn-glycerol <=> UDP + Monoglucosyl-1,2 diisoheptadecanoylglycerol  (cytosol)
   Genes: INITIAL GAP FILLING

653. isoheptadecanoyl-UDP-glucosyltransferase (diglucosyl) (rxn10274)
   UDP-glucose + Monoglucosyl-1,2 diisoheptadecanoylglycerol <=> UDP + Diglucosyl-1,2 diisoheptadecanoylglycerol  (cytosol)
   Genes: INITIAL GAP FILLING

654. isoheptadecanoyl-lipoteichoic acid synthesis (n=24), linked, unsubstituted (rxn10292), EC 2.7.8.12
   24 CDPglycerol + Diglucosyl-1,2 diisoheptadecanoylglycerol <=> 24 CMP + Isoheptadecanoyllipoteichoic acid (n=24), linked, unsubstituted  (cytosol)
   Genes: INITIAL GAP FILLING

655. isoheptadecanoyl-lipoteichoic acid synthesis (n=24), linked, N-acetylglucosamine substituted (rxn10310), EC 2.7.8.-
   24 UDP-N-acetylglucosamine + Isoheptadecanoyllipoteichoic acid (n=24), linked, unsubstituted <=> 24 UDP + Isoheptadecanoyllipoteichoic acid (n=24), linked, N-acetyl-D-glucosamine  (cytosol)
   Genes: peg.2594 or peg.557

656. isoheptadecanoyl-lipoteichoic acid synthesis (n=24), linked, glucose substituted (rxn10301), EC 2.4.1.52
   24 UDP-glucose + Isoheptadecanoyllipoteichoic acid (n=24), linked, unsubstituted <=> 24 UDP + Isoheptadecanoyllipoteichoic acid (n=24), linked, glucose substituted  (cytosol)
   Genes: INITIAL GAP FILLING

657. anteisoheptadecanoyl-UDP-glucosyltransferase (monoglucosyl) (rxn10284)
   UDP-glucose + 1,2-Dianteisoheptadecanoyl-sn-glycerol <=> UDP + Monoglucosyl-1,2 dianteisoheptadecanoylglycerol  (cytosol)
   Genes: INITIAL GAP FILLING

658. anteisoheptadecanoyl-UDP-glucosyltransferase (diglucosyl) (rxn10275)
   UDP-glucose + Monoglucosyl-1,2 dianteisoheptadecanoylglycerol <=> UDP + Diglucosyl-1,2 dianteisoheptadecanoylglycerol  (cytosol)
   Genes: INITIAL GAP FILLING

659. anteisoheptadecanoyl-lipoteichoic acid synthesis (n=24), linked, unsubstituted (rxn10293), EC 2.7.8.12
   24 CDPglycerol + Diglucosyl-1,2 dianteisoheptadecanoylglycerol <=> 24 CMP + Anteisoheptadecanoyllipoteichoic acid (n=24), linked, unsubstituted  (cytosol)
   Genes: INITIAL GAP FILLING

660. anteisoheptadecanoyl-lipoteichoic acid synthesis (n=24), linked, N-acetylglucosamine substituted (rxn10311), EC 2.7.8.-
   24 UDP-N-acetylglucosamine + Anteisoheptadecanoyllipoteichoic acid (n=24), linked, unsubstituted <=> 24 UDP + Anteisoheptadecanoyllipoteichoic acid (n=24), linked, N-acetyl-D-glucosamine  (cytosol)
   Genes: peg.2594 or peg.557

661. anteisoheptadecanoyl-lipoteichoic acid synthesis (n=24), linked, glucose substituted (rxn10302), EC 2.4.1.52
   24 UDP-glucose + Anteisoheptadecanoyllipoteichoic acid (n=24), linked, unsubstituted <=> 24 UDP + Anteisoheptadecanoyllipoteichoic acid (n=24), linked, glucose substituted  (cytosol)
   Genes: INITIAL GAP FILLING

662. chorismate pyruvate-lyase (4-hydroxybenzoate-forming) (rxn00966), EC 4.1.3.40
   Chorismate => Pyruvate + 4-Hydroxybenzoate  (cytosol)
   Genes: GAP FILLING

663. glycolaldehyde:NAD+ oxidoreductase (rxn00979), EC 1.2.1.21
   H2O + NAD + Glycolaldehyde <=> NADH + 2 H+ + Glycolate  (cytosol)
   Genes: GAP FILLING

664. 2-Amino-4-hydroxy-6-(erythro-1,2,3-trihydroxypropyl) (rxn03167), EC 3.1.3.1
   3 H2O + 7,8-Dihydroneopterin 3'-triphosphate => 3 Phosphate + 3 H+ + Dihydroneopterin  (cytosol)
   Genes: GAP FILLING

665. 2-Octaprenyl-3-methyl-6-methoxy-1,4-benzoquinone ,NADPH2:oxygen (rxn04139), EC 1.14.13.-
   NADPH + O2 + 2-Octaprenyl-3-methyl-6-methoxy-1,4-benzoquinone => H2O + NADP + 2-Octaprenyl-3-methyl-5-hydroxy-6-methoxy-1,4-benzoquinone  (cytosol)
   Genes: GAP FILLING

666. Ca ATPase (rxn10821)
   H2O [cytosol] + ATP [cytosol] + 2 Ca2+ [cytosol] <=> ADP [cytosol] + Phosphate [cytosol] + 2 Ca2+ [extracellular] + H+ [extracellular]
   Genes: GAP FILLING

667. ZN2t4 (rxn05315)
   Zn2+ [cytosol] + H+ [extracellular] + K+ [extracellular] <=> Zn2+ [extracellular] + H+ [cytosol] + K+ [cytosol]
   Genes: peg.908

668. Zinc-ABC transport (rxn05150), EC 3.A.1.15.-, 7.2.2.s
   H2O [cytosol] + ATP [cytosol] + Zn2+ [extracellular] => ADP [cytosol] + Phosphate [cytosol] + Zn2+ [cytosol] + H+ [cytosol]
   Genes: (peg.1191 and peg.2183) or (peg.1191 and peg.741) or (peg.1191 and peg.742) or (peg.1192 and peg.2183) or (peg.1192 and peg.741) or (peg.1192 and peg.742) or (peg.2183 and peg.2184 and peg.2185) or (peg.2184 and peg.2185 and peg.741) or (peg.2184 and peg.2185 and peg.742)

669. Copper transport via ABC system (rxn10481)
   H2O [cytosol] + ATP [cytosol] + Cu2+ [extracellular] => ADP [cytosol] + Phosphate [cytosol] + Cu2+ [cytosol] + H+ [cytosol]
   Genes: peg.1558 or peg.1682 or peg.58

670. Copper export via ATPase (rxn05528), EC 3.6.3.-, 3.6.3.4, 3.A.3.-.-
   H2O [cytosol] + ATP [cytosol] + Cu2+ [cytosol] => ADP [cytosol] + Phosphate [cytosol] + Cu2+ [extracellular] + H+ [cytosol]
   Genes: peg.1558 or peg.1682 or peg.58